Amino sugar and nucleotide sugar metabolism in Chlamydia pneumoniae J138
Subsystem of 138677.3 (emmamglass/Bacterial_Pathogens_GENRE_Database), a genome-scale metabolic model of Chlamydia pneumoniae J138. It holds 9 reactions and 7 genes.
The model file names no subsystems; reactions are grouped by the subsystem or pathway that their identifiers have in BiGG, VMH, KEGG or MetaCyc, so a group may be only a fragment of its pathway.
Gene identifiers with a prefix, such as cpn:CPn0967, appear to be sequence matches in KEGG and can belong to other species.

- D-Glucosamine phosphate <=> D-Glucosamine1-phosphate in the cytosol. Phosphoglucosamine Mutase (EC 5.4.2.10), encoded by cpn:CPn0967.
- D-Glucosamine1-phosphate + Acetyl-CoA => CoA + H+ + N-Acetyl-D-glucosamine1-phosphate in the cytosol. Glucosamine-1-Phosphate N-Acetyltransferase (EC 2.3.1.157), encoded by deh:cbdbA499.
- N-Acetyl-D-glucosamine1-phosphate + UTP <=> UDP-N-acetylglucosamine + PPi in the cytosol. Udp-N-Acetylglucosamine Diphosphorylase (EC 2.7.7.23), encoded by deh:cbdbA499 or cpn:CPn0856.
- UDP-N-acetylglucosamine + Phosphoenolpyruvate => UDP-N-acetylglucosamine enolpyruvate + Phosphate in the cytosol. Phosphoenolpyruvate:Udp-N-Acetyl-D-Glucosamine 1-Carboxyvinyl-Transferase (EC 2.5.1.7), encoded by cpn:CPn0571.
- NADP + UDP-MurNAc <=> NADPH + H+ + UDP-N-acetylglucosamine enolpyruvate in the cytosol. UDP-N-acetylmuramate:NADP+ oxidoreductase (EC 1.1.1.158, 1.3.1.98), encoded by cpa:CP_0867.
- UDP-MurNAc + NAD <=> NADH + H+ + UDP-N-acetylglucosamine enolpyruvate in the cytosol. UDP-N-acetylmuramate:NADP+ oxidoreductase (EC 1.1.1.158, 1.3.1.98), encoded by cpa:CP_0867.
- Chitobiose + H2O <=> 2 N-Acetyl-beta-D-glucosamine in the cytosol. chitobiose N-acetylglucosaminohydrolase (EC 3.2.1.52), encoded by hhd:HBHAL_2473.
- H2O <=> N-Acetyl-D-glucosaminide in the cytosol. [1,4-(N-Acetyl-beta-D-glucosaminyl)]n glycanohydrolase (EC 3.2.1.14), encoded by roc:HF520_08005.
- H2O => N-Acetyl-beta-D-glucosamine in the cytosol. [1,4-(N-Acetyl-beta-D-glucosaminyl)]n glycanohydrolase (EC 3.2.1.14), encoded by roc:HF520_08005.